AGORA2 Escherichia coli O157 str NCCP15738: Nucleotide interconversion
Organism: Escherichia coli O157 str NCCP15738
73 reactions and 47 genes.

1. Adenylate Kinase (ADK1), EC 2.7.4.3
   AMP + ATP ⇌ 2 ADP  (cytosol)
   Genes: 1317131.3.1482_17.peg

2. adenylate kinase (Inorganic triphosphate) (ADK2), EC 2.7.4.3
   AMP + triphosphate(5-) ⇌ ADP + Diphosphate  (cytosol)
   Genes: D834_RS0107310

3. Adentylate Kinase (GTP) (ADK3), EC 2.7.4.10, 2.7.4.4
   AMP + GTP ⇌ ADP + GDP  (cytosol)
   Genes: 1317131.3.1482_17.peg

4. Adenylate Cyclase (ADNCYC), EC 4.6.1.1
   ATP → 3,5-cyclic AMP(1-) + Diphosphate  (cytosol)
   Genes: (D834_RS0117805 or D834_RS0114405) or (D834_RS0117805 or D834_RS0114405)

5. ADPribose Diphosphatase (ADPRDP), EC 3.6.1.13
   ADPribose + Water → AMP + 2 proton + alpha-D-Ribose 5-phosphate  (cytosol)
   Genes: D834_RS0114495

6. AMP nucleosidase (AMPN), EC 3.2.2.4
   AMP + Water → Adenine + alpha-D-Ribose 5-phosphate  (cytosol)
   Genes: D834_RS0122835

7. adenine deaminase (ADD), EC 3.5.4.2
   Adenine + Water + proton → Hypoxanthine + Ammonium  (cytosol)
   Genes: D834_RS0113715

8. hypoxanthine dehydrogenase (HXAND), EC 1.17.1.4
   Water + Hypoxanthine + Nicotinamide adenine dinucleotide → proton + Nicotinamide adenine dinucleotide - reduced + Xanthine  (cytosol)
   Genes: D834_RS0119880 or D834_RS0104970 or D834_RS0104975 or D834_RS0104980

9. Purine-Nucleoside Phosphorylase (Xanthosine) (PUNP7), EC 2.4.2.-, 2.4.2.1
   hydrogenphosphate + xanthosine ⇌ alpha-D-Ribose 1-phosphate + Xanthine  (cytosol)
   Genes: D834_RS0116060 or D834_RS0103505

10. Purine-Nucleoside Phosphorylase (Adenosine) (PUNP1), EC 2.4.2.1
   Adenosine + hydrogenphosphate ⇌ Adenine + alpha-D-Ribose 1-phosphate  (cytosol)
   Genes: D834_RS0116060 or D834_RS0103505

11. Ap4A hydrolase (AP4AH), EC 3.6.1.41
   P(1),P(4)-bis(5-adenosyl) tetraphosphate(4-) + Water → 2 ADP + 2 proton  (cytosol)
   Genes: D834_RS0106225

12. 3, 5-Bisphosphate Nucleotidase (BPNT), EC 3.1.3.7, 3.1.3.97
   Water + adenosine 3,5-bismonophosphate(4-) → AMP + hydrogenphosphate  (cytosol)
   Genes: D834_RS0115050

13. ATPcytidine 5-Phosphotransferase (CYTDK1), EC 2.7.1.213, 2.7.1.48
   ATP + Cytidine → ADP + CMP + proton  (cytosol)
   Genes: D834_RS0100320

14. cytidine kinase (GTP) (CYTDK2), EC 2.7.1.213, 2.7.1.48
   Cytidine + GTP → CMP + GDP + proton  (cytosol)
   Genes: D834_RS0100320

15. Cytidylate Kinase (CMP) (CYTK1), EC 2.7.4.14, 2.7.4.25
   ATP + CMP ⇌ ADP + CDP  (cytosol)
   Genes: D834_RS0106750

16. adenylate kinase (CTP) (ADK5)
   AMP + CTP ⇌ ADP + CDP  (cytosol)
   Genes: 1317131.3.1482_17.peg

17. Nucleoside-Diphosphate Kinase (ATP:CDP) (NDPK3), EC 2.7.4.6
   ATP + CDP ⇌ ADP + CTP  (cytosol)
   Genes: D834_RS0104035

18. dCTP deaminase (DCTPD2), EC 3.5.4.13
   CTP + Water + proton → Ammonium + UTP  (cytosol)
   Genes: D834_RS0100315

19. CTP Synthase (NH3) (CTPS1), EC 6.3.4.2
   ATP + Ammonium + UTP → ADP + CTP + 2 proton + hydrogenphosphate  (cytosol)
   Genes: D834_RS0104490

20. ribonucleoside-triphosphate reductase (CTP) (RNTR3), EC 1.17.4.2
   CTP + Reduced thioredoxin → dCTP + Water + Oxidized thioredoxin  (cytosol)
   Genes: D834_RS0114955

21. adenylate kinase (dCTP) (ADK8)
   AMP + dCTP ⇌ ADP + dCDP  (cytosol)
   Genes: 1317131.3.1482_17.peg

22. Cytidylate Kinase (dCMP) (CYTK2), EC 2.7.4.13, 2.7.4.14, 2.7.4.25
   ATP + dCMP ⇌ ADP + dCDP  (cytosol)
   Genes: D834_RS0106750

23. Nucleoside-Diphosphate Kinase (ATP:dCDP) (NDPK7), EC 2.7.4.6
   ATP + dCDP ⇌ ADP + dCTP  (cytosol)
   Genes: D834_RS0104035

24. dCTP deaminase (DCTPD), EC 3.5.4.13
   dCTP + Water + proton → dUTP + Ammonium  (cytosol)
   Genes: D834_RS0100315

25. adenylate kinase (dUTP) (ADK11)
   AMP + dUTP ⇌ ADP + dUDP  (cytosol)
   Genes: 1317131.3.1482_17.peg

26. Nucleoside-Diphosphate Kinase (ATP:dUDP) (NDPK6), EC 2.7.4.6
   ATP + dUDP ⇌ ADP + dUTP  (cytosol)
   Genes: D834_RS0104035

27. UTPcytidine 5-phosphotransferase (CYTDK4), EC 2.7.1.48
   Cytidine + UTP → CMP + proton + UDP  (cytosol)
   Genes: D834_RS0100320

28. Nucleoside-Diphosphate Kinase (ATP:UDP) (NDPK2), EC 2.7.4.6
   ATP + UDP ⇌ ADP + UTP  (cytosol)
   Genes: 1317131.3.805_16.peg

29. ribonucleoside-triphosphate reductase (UTP) (RNTR4), EC 1.17.4.2
   Reduced thioredoxin + UTP → dUTP + Water + Oxidized thioredoxin  (cytosol)
   Genes: D834_RS0114955

30. Uridine triphosphate:AMP phosphotransferase (UTPATPT), EC 2.7.4.10
   AMP + UTP ⇌ ADP + UDP  (cytosol)
   Genes: 1317131.3.1482_17.peg

31. Ribonucleoside-Diphosphate Reductase (CDP) (RNDR3), EC 1.17.4.1
   CDP + Reduced thioredoxin → dCDP + Water + Oxidized thioredoxin  (cytosol)
   Genes: D834_RS0101140 or (D834_RS0117095 and D834_RS0117100 and D834_RS0117105) or D834_RS0101135

32. Deoxyguanylate Kinase (dGMP:ATP) (DGK1), EC 2.7.4.12, 2.7.4.13, 2.7.4.8
   ATP + dGMP ⇌ ADP + dGDP  (cytosol)
   Genes: D834_RS0118595 or D834_RS0118080

33. adenylate kinase (dGTP) (ADK9)
   AMP + dGTP ⇌ ADP + dGDP  (cytosol)
   Genes: 1317131.3.1482_17.peg

34. Nucleoside-Diphosphate Kinase (ATP:dGDP) (NDPK5), EC 2.7.4.6
   ATP + dGDP ⇌ ADP + dGTP  (cytosol)
   Genes: D834_RS0104035

35. Deoxyuridine Kinase (ATP:Deoxyuridine) (DURIK1), EC 2.7.1.145, 2.7.1.21
   ATP + Deoxyuridine → ADP + dUMP + proton  (cytosol)
   Genes: D834_RS0102710

36. Thymidylate Synthase (TMDS), EC 2.1.1.45
   dUMP + 5,10-Methylenetetrahydrofolate → 7,8-Dihydrofolate + dTMP  (cytosol)
   Genes: 1317131.3.949_20.peg

37. DTMP Kinase (DTMPK), EC 2.7.4.12, 2.7.4.13, 2.7.4.9
   ATP + dTMP → ADP + dTDP  (cytosol)
   Genes: D834_RS0116510

38. adenylate kinase (dTTP) (ADK10)
   AMP + dTTP ⇌ ADP + dTDP  (cytosol)
   Genes: 1317131.3.1482_17.peg

39. Nucleoside-Diphosphate Kinase (ATP:dTDP) (NDPK4), EC 2.7.4.6
   ATP + dTDP ⇌ ADP + dTTP  (cytosol)
   Genes: D834_RS0104035

40. Deoxyuridine Phosphorylase (DURIPP), EC 2.4.2.1, 2.4.2.2, 2.4.2.3, 2.4.2.4
   Deoxyuridine + hydrogenphosphate ⇌ 2-Deoxy-D-ribose 1-phosphate + uracil  (cytosol)
   Genes: D834_RS0116060

41. guanosine-5-triphosphate,3-diphosphate diphosphatase (GTPDPDP), EC 3.6.1.40
   Guanosine 3-diphosphate 5-triphosphate + Water → proton + hydrogenphosphate + Guanosine 3,5-bis(diphosphate)  (cytosol)
   Genes: D834_RS0117670

42. guanosine-3,5-bis(diphosphate) 3-diphosphatase (PPGPPDP), EC 3.1.7.2
   Water + Guanosine 3,5-bis(diphosphate) → GDP + Diphosphate  (cytosol)
   Genes: D834_RS0104510 or D834_RS0118070

43. Inosine hydrolase (INSH), EC 3.2.2.8
   Water + Inosine → Hypoxanthine + D-ribose  (cytosol)
   Genes: D834_RS0100780 or D834_RS0106320

44. Nucleoside-Diphosphate Kinase (ATP:GDP) (NDPK1), EC 2.7.4.6
   ATP + GDP ⇌ ADP + GTP  (cytosol)
   Genes: D834_RS0104035

45. 5-Nucleotidase (dAMP) (NTD6), EC 3.1.3.5, 3.1.3.89
   dAMP(2-) + Water → 2-deoxyadenosine + hydrogenphosphate  (cytosol)
   Genes: D834_RS0107280

46. Deoxyadenosine Deaminase (DADA), EC 3.5.4.4
   2-deoxyadenosine + Water + proton → Deoxyinosine + Ammonium  (cytosol)
   Genes: D834_RS0111525

47. 5-Nucleotidase (AMP) (NTD7), EC 3.1.3.5
   AMP + Water → Adenosine + hydrogenphosphate  (cytosol)
   Genes: D834_RS0107280

48. 5-Nucleotidase (dGMP) (NTD8), EC 3.1.3.5, 3.1.3.89
   dGMP + Water → Deoxyguanosine + hydrogenphosphate  (cytosol)
   Genes: D834_RS0107280

49. Ribonucleoside-Diphosphate Reductase (ADP) (RNDR1), EC 1.17.4.1
   ADP + Reduced thioredoxin → dADP + Water + Oxidized thioredoxin  (cytosol)
   Genes: D834_RS0101140 or (D834_RS0117105 and D834_RS0117100 and D834_RS0117095) or D834_RS0101135

50. adenylate kinase (dATP) (ADK7)
   AMP + dATP ⇌ ADP + dADP  (cytosol)
   Genes: 1317131.3.1482_17.peg

51. guanylate kinase (GMPdATP) (GK2), EC 2.7.4.8
   dATP + GMP ⇌ dADP + GDP  (cytosol)
   Genes: D834_RS0118080 or D834_RS0118595

52. Nucleoside-Diphosphate Kinase (ATP:dADP) (NDPK8), EC 2.7.4.6
   ATP + dADP ⇌ ADP + dATP  (cytosol)
   Genes: D834_RS0104035

53. ATP:AMP Phosphotransferase Ec:2.7.4.11 (r0345)
   ATP + dAMP(2-) ⇌ ADP + dADP  (cytosol)
   Genes: D834_RS0107310

54. Ribonucleoside-Diphosphate Reductase (GDP) (RNDR2), EC 1.17.4.1
   GDP + Reduced thioredoxin → dGDP + Water + Oxidized thioredoxin  (cytosol)
   Genes: D834_RS0101140 or (D834_RS0117095 and D834_RS0117100 and D834_RS0117105) or D834_RS0101135

55. Ribonucleoside-Diphosphate Reductase (UDP) (RNDR4), EC 1.17.4.1
   Reduced thioredoxin + UDP → dUDP + Water + Oxidized thioredoxin  (cytosol)
   Genes: D834_RS0101140 or (D834_RS0117095 and D834_RS0117105 and D834_RS0117100) or D834_RS0101135

56. ribonucleoside-triphosphate reductase (ATP) (RNTR1), EC 1.17.4.2
   ATP + Reduced thioredoxin → dATP + Water + Oxidized thioredoxin  (cytosol)
   Genes: D834_RS0114955

57. ribonucleoside-triphosphate reductase (GTP) (RNTR2), EC 1.17.4.2
   GTP + Reduced thioredoxin → dGTP + Water + Oxidized thioredoxin  (cytosol)
   Genes: D834_RS0114955

58. Sulfate Adenylyltransferase (SADT), EC 2.7.7.4
   ATP + proton + sulfate → 5-adenylyl sulfate(2-) + Diphosphate  (cytosol)
   Genes: 1317131.3.3425_10.peg or 1317131.3.3426_9.peg

59. Adenylyl-Sulfate Kinase (ADSK), EC 2.7.1.25
   5-adenylyl sulfate(2-) + ATP → ADP + proton + Phosphoadenosine phosphosulfate  (cytosol)
   Genes: 1317131.3.3427.peg

60. Thymidine Kinase (ATP:Thymidine) (TMDK1), EC 2.7.1.145, 2.7.1.21
   ATP + Thymidine → ADP + dTMP + proton  (cytosol)
   Genes: D834_RS0102710

61. UMP Kinase (UMPK), EC 2.7.4.14, 2.7.4.22, 2.7.4.4
   ATP + UMP ⇌ ADP + UDP  (cytosol)

62. Adenylosuccinate Synthase (ADSS), EC 6.3.4.4
   L-aspartate + GTP + IMP → N6-(1,2-Dicarboxyethyl)-AMP + GDP + 2 proton + hydrogenphosphate  (cytosol)
   Genes: 1317131.3.4371.peg

63. ITPcytidine 5-phosphotransferase (CYTDK3), EC 2.7.4.14
   Cytidine + ITP(3-) → CMP + proton + IDP(3-)  (cytosol)
   Genes: D834_RS0106750

64. Nucleoside-Diphosphate Kinase (ATP:IDP) (NDPK9), EC 2.7.4.6
   ATP + IDP(3-) ⇌ ADP + ITP(3-)  (cytosol)
   Genes: D834_RS0104035

65. Guanylate Kinase (GMP:ATP) (GK1), EC 2.7.4.8
   ATP + GMP ⇌ ADP + GDP  (cytosol)
   Genes: D834_RS0118080 or D834_RS0118595

66. GMP Reductase (GMPR), EC 1.7.1.7
   GMP + 2 proton + Nicotinamide adenine dinucleotide phosphate - reduced → IMP + Nicotinamide adenine dinucleotide phosphate + Ammonium  (cytosol)
   Genes: 1317131.3.1206.peg

67. IMP Dehydrogenase (IMPD), EC 1.1.1.205
   Water + IMP + Nicotinamide adenine dinucleotide → proton + Nicotinamide adenine dinucleotide - reduced + Xanthosine 5-phosphate  (cytosol)
   Genes: 1317131.3.793_19.peg

68. GMP Synthase (GMPS2), EC 6.3.5.2
   ATP + L-glutamine + Water + Xanthosine 5-phosphate → AMP + L-glutamate + GMP + 2 proton + Diphosphate  (cytosol)
   Genes: 1317131.3.794_17.peg

69. 5-Nucleotidase (GMP) (NTD9), EC 3.1.3.5
   GMP + Water → Guanosine + hydrogenphosphate  (cytosol)
   Genes: D834_RS0107280

70. Guanosine ribohydrolase (GNNUC), EC 3.2.2.1
   Guanosine + Water → Guanine + D-ribose  (cytosol)
   Genes: D834_RS0100780 or D834_RS0106320

71. guanosine kinase (GSNK), EC 2.7.1.73
   ATP + Guanosine → ADP + GMP + proton  (cytosol)
   Genes: D834_RS0107295

72. 5-Nucleotidase (XMP) (NTD10), EC 3.1.3.5
   Water + Xanthosine 5-phosphate → hydrogenphosphate + xanthosine  (cytosol)
   Genes: D834_RS0107280

73. Xanthosine hydrolase (XTSNH), EC 3.2.2.8
   Water + xanthosine → D-ribose + Xanthine  (cytosol)
   Genes: D834_RS0100780 or D834_RS0106320